Transport, Outer Membrane Porin in an organism or community that the file does not name
Subsystem of ModelinRefCondition_pre8 (SystemsBioinformatics/cbmpy), a genome-scale metabolic model of an organism or community that the file does not name. It holds 44 reactions.
The model file names no subsystems; reactions are grouped by the subsystem or pathway that their identifiers have in BiGG, VMH, KEGG or MetaCyc, so a group may be only a fragment of its pathway.

1. calcium (Ca+2) transport via diffusion (extracellular to periplasm), EC 3.6.3.8
   Calcium [extracellular space] <=> Calcium [periplasm]

2. L-glutamate transport via diffusion (extracellular to periplasm)
   L-Glutamate [extracellular space] <=> L-Glutamate [periplasm]

3. Glycine transport via diffusion (extracellular to periplasm)
   Glycine [extracellular space] <=> Glycine [periplasm]

4. L-glutamine transport via diffusion (extracellular to periplasm)
   L-Glutamine [extracellular space] <=> L-Glutamine [periplasm]

5. iron (II) transport via diffusion (extracellular to periplasm)
   Fe2+ [extracellular space] <=> Fe2+ [periplasm]

6. molybdate transport via diffusion (extracellular to periplasm)
   Molybdate [extracellular space] <=> Molybdate [periplasm]

7. H2O transport via diffusion (extracellular to periplasm)
   H2O [extracellular space] <=> H2O [periplasm]

8. proton transport via diffusion (extracellular to periplasm)
   H+ [extracellular space] <=> H+ [periplasm]

9. Malate transport via diffusion (extracellular to periplasm)
   L-Malate [extracellular space] <=> L-Malate [periplasm]

10. pyruvate transport via diffusion (extracellular to periplasm)
   Pyruvate [extracellular space] <=> Pyruvate [periplasm]

11. alpha-ketoglutarate transport via diffusion (extracellular to periplasm)
   2-Oxoglutarate [extracellular space] <=> 2-Oxoglutarate [periplasm]

12. hydrogen transport
   H2 [extracellular space] <=> H2 [periplasm]

13. sucrose transport transport via diffusion (extracellular to periplasm)
   Sucrose [extracellular space] <=> Sucrose [periplasm]

14. glucose transport via diffusion (extracellular to periplasm)
   D-Glucose [extracellular space] <=> D-Glucose [periplasm]

15. L-leucine transport via diffusion (extracellular to periplasm)
   L-Leucine [extracellular space] <=> L-Leucine [periplasm]

16. copper (Cu+2) transport via diffusion (extracellular to periplasm)
   Cu2+ [extracellular space] <=> Cu2+ [periplasm]

17. L-alanine transport via diffusion (extracellular to periplasm)
   L-Alanine [extracellular space] <=> L-Alanine [periplasm]

18. ammonia transport via diffusion (extracellular to periplasm)
   Ammonium [extracellular space] <=> Ammonium [periplasm]

19. L-arginine transport via diffusion (extracellular to periplasm)
   L-Arginine [extracellular space] <=> L-Arginine [periplasm]

20. sulfate transport via diffusion (extracellular to periplasm)
   Sulfate [extracellular space] <=> Sulfate [periplasm]

21. spermidine transport via diffusion (extracellular to periplasm)
   Spermidine [extracellular space] <=> Spermidine [periplasm]

22. L-proline transport via diffusion (extracellular to periplasm)
   L-Proline [extracellular space] <=> L-Proline [periplasm]

23. putrescine transport via diffusion (extracellular to periplasm)
   Putrescine [extracellular space] <=> Putrescine [periplasm]

24. Ethanol transport via diffusion (extracellular to periplasm)
   Ethanol [extracellular space] <=> Ethanol [periplasm]

25. L-histidine transport via diffusion (extracellular to periplasm)
   L-Histidine [extracellular space] <=> L-Histidine [periplasm]

26. oxygen transport via diffusion (extracellular to periplasm)
   O2 [extracellular space] <=> O2 [periplasm]

27. iron (III) transport via diffusion (extracellular to periplasm)
   Fe3+ [extracellular space] <=> Fe3+ [periplasm]

28. acetate transport via diffusion (extracellular to periplasm)
   Acetate [extracellular space] <=> Acetate [periplasm]

29. Manganese (Mn+2) transport via diffusion (extracellular to periplasm)
   Mn2+ [extracellular space] <=> Mn2+ [periplasm]

30. sodium transport via diffusion (extracellular to periplasm)
   Sodium [extracellular space] <=> Sodium [periplasm]

31. L-lysine transport via diffusion (extracellular to periplasm)
   L-Lysine [extracellular space] <=> L-Lysine [periplasm]

32. Urea transport via diffusion (extracellular to periplasm)
   Urea [extracellular space] <=> Urea [periplasm]

33. nitrate transport via diffusion (extracellular to periplasm)
   Nitrate [extracellular space] <=> Nitrate [periplasm]

34. fumarate transport via diffusion (extracellular to periplasm)
   Fumarate [extracellular space] <=> Fumarate [periplasm]

35. D-fructose transport via diffusion (extracellular to periplasm)
   D-Fructose [extracellular space] <=> D-Fructose [periplasm]

36. cobalt (Co+2) transport via diffusion (extracellular to periplasm)
   Co2+ [extracellular space] <=> Co2+ [periplasm]

37. succinate transport via diffusion (extracellular to periplasm)
   Succinate [extracellular space] <=> Succinate [periplasm]

38. Cyanate transport via diffusion (extracellular to periplasm)
   Cyanate [extracellular space] <=> Cyanate [periplasm]

39. phosphate transport via diffusion (extracellular to periplasm)
   Phosphate [extracellular space] <=> Phosphate [periplasm]

40. citrate transport via diffusion (extracellular to periplasm)
   Citrate [extracellular space] <=> Citrate [periplasm]

41. L-serine transport via diffusion (extracellular to periplasm)
   L-Serine [extracellular space] <=> L-Serine [periplasm]

42. CO2 transport via diffusion (extracellular to periplasm)
   CO2 [extracellular space] <=> CO2 [periplasm]

43. zinc (Zn+2) transport via diffusion (extracellular to periplasm)
   Zinc [extracellular space] <=> Zinc [periplasm]

44. magnesium (Mg+2) transport via diffusion (extracellular to periplasm)
   magnesium [extracellular space] <=> magnesium [periplasm]